A KEGG organism pathway
Organism: Alteromonas pelagimontana (Prokaryotes > Bacteria > other Gammaproteobacteria > Alteromonas) (part 2 of 3)
The steps and any description are KEGG's general ones. This genome's genes are matched to them by orthology.

Reaction sequence 14 (genes listed for only part of it):
Step 3: L-Aspartate 4-semialdehyde <=> (2S,4S)-4-Hydroxy-2,3,4,5-tetrahydrodipicolinate. L-Aspartate 4-semialdehyde + Pyruvate <=> (2S,4S)-4-Hydroxy-2,3,4,5-tetrahydrodipicolinate + H2O (R10147, EC 4.3.3.7). Catalysed by 4-hydroxy-tetrahydrodipicolinate synthase: CA267_000425.
Step 4: (2S,4S)-4-Hydroxy-2,3,4,5-tetrahydrodipicolinate <=> 2,3,4,5-Tetrahydrodipicolinate. 2,3,4,5-Tetrahydrodipicolinate + NAD+ + H2O <=> (2S,4S)-4-Hydroxy-2,3,4,5-tetrahydrodipicolinate + NADH + H+ (R04198, EC 1.17.1.8). Catalysed by 4-hydroxy-tetrahydrodipicolinate reductase: dapB (CA267_002385). Alternatively: 2,3,4,5-Tetrahydrodipicolinate + NADP+ + H2O <=> (2S,4S)-4-Hydroxy-2,3,4,5-tetrahydrodipicolinate + NADPH + H+ (R04199, EC 1.17.1.8). Catalysed by 4-hydroxy-tetrahydrodipicolinate reductase: dapB.
Step 5: 2,3,4,5-Tetrahydrodipicolinate <=> LL-2,6-Diaminoheptanedioate. Reaction R07613. No gene is listed for this step.
Step 6: LL-2,6-Diaminoheptanedioate <=> meso-2,6-Diaminoheptanedioate (R02735, EC 5.1.1.7). Catalysed by diaminopimelate epimerase: dapF (CA267_010725).
Step 7: meso-2,6-Diaminoheptanedioate <=> L-Lysine. meso-2,6-Diaminoheptanedioate <=> L-Lysine + CO2 (R00451, EC 4.1.1.20). Catalysed by diaminopimelate decarboxylase: lysA (CA267_010730).

Reaction sequence 15:
Step 1: L-Valine <=> 3-Methyl-2-oxobutanoic acid. Reaction R01214 (CA267_007790, CA267_008880), as in step 5 of reaction sequence 1.
Step 2: 3-Methyl-2-oxobutanoic acid <=> 2-Dehydropantoate. 5,10-Methylenetetrahydrofolate + 3-Methyl-2-oxobutanoic acid + H2O <=> Tetrahydrofolate + 2-Dehydropantoate (R01226, EC 2.1.2.11). Catalysed by 3-methyl-2-oxobutanoate hydroxymethyltransferase: panB (CA267_011925).
Step 3: 2-Dehydropantoate <=> (R)-Pantoate. (R)-Pantoate + NADP+ <=> 2-Dehydropantoate + NADPH + H+ (R02472, EC 1.1.1.169). Catalysed by 2-dehydropantoate 2-reductase: CA267_003550.
Step 4: New starting compound: L-Aspartate <=> beta-Alanine. L-Aspartate <=> beta-Alanine + CO2 (R00489, EC 4.1.1.15). Catalysed by glutamate decarboxylase: panP (CA267_011915).
Step 5: (R)-Pantoate + beta-Alanine <=> Pantothenate. ATP + (R)-Pantoate + beta-Alanine <=> AMP + Diphosphate + Pantothenate (R02473, EC 6.3.2.1). Catalysed by pantoate--beta-alanine ligase: CA267_011920.

Reaction sequence 16 (genes listed for only part of it):
Step 1: Acetyl-CoA + Oxaloacetate <=> Citrate. Citrate + CoA <=> Acetyl-CoA + H2O + Oxaloacetate (R00351, EC 2.3.3.1, 2.3.3.5). Catalysed by citrate synthase: gltA (CA267_018040); 2-methylcitrate synthase: prpC (CA267_004525).
Step 2: Citrate <=> cis-Aconitate. Citrate <=> cis-Aconitate + H2O (R01325, EC 4.2.1.3). Catalysed by aconitate hydratase: acnA (CA267_011430); aconitate hydratase 2 / 2-methylisocitrate dehydratase: acnB (CA267_005570).
Step 3: cis-Aconitate <=> Isocitrate. Isocitrate <=> cis-Aconitate + H2O (R01900, EC 4.2.1.3). Catalysed by aconitate hydratase: acnA; aconitate hydratase 2 / 2-methylisocitrate dehydratase: acnB.
Step 4: Isocitrate <=> Glyoxylate. Reaction R00479. No gene is listed for this step.
Step 5: Acetyl-CoA + Glyoxylate => (S)-Malate. Reaction R00472 or R00473 then R10612. No gene is listed for this step.
Step 6: (S)-Malate <=> Oxaloacetate. (S)-Malate + NAD+ <=> Oxaloacetate + NADH + H+ (R00342, EC 1.1.1.37). Catalysed by malate dehydrogenase: mdh (CA267_012720).

Reaction sequence 17 (genes listed for only part of it):
Step 1: D-Glucose 1-phosphate <=> ADP-glucose. ATP + D-Glucose 1-phosphate <=> Diphosphate + ADP-glucose (R00948, EC 2.7.7.27). Catalysed by glucose-1-phosphate adenylyltransferase: glgC (CA267_001120).
Step 2: ADP-glucose <=> Amylose. ADP-glucose + Amylose <=> ADP + Amylose (R02421, EC 2.4.1.21). Catalysed by starch synthase: glgA (CA267_011170).
Step 3: Amylose <=> Starch (R02110, EC 2.4.1.18). Catalysed by 1,4-alpha-glucan branching enzyme: CA267_005920, glgB (CA267_017615).
Step 4: Starch <=> Maltodextrin. Starch + n H2O <=> (n+1) Maltodextrin (R11261, EC 3.2.1.68). Catalysed by isoamylase: glgX (CA267_017620).
Step 5: Maltodextrin <=> 1-alpha-D-[(1->4)-alpha-D-Glucosyl](n-1)-alpha-D-glucopyranoside. Reaction R01824. No gene is listed for this step.
Step 6: 1-alpha-D-[(1->4)-alpha-D-Glucosyl](n-1)-alpha-D-glucopyranoside <=> alpha,alpha-Trehalose. Reaction R11256. No gene is listed for this step.

Reaction sequence 18 (genes listed for only part of it):
Step 1: Ammonia <=> L-Glutamine. ATP + L-Glutamate + Ammonia <=> ADP + Orthophosphate + L-Glutamine (R00253, EC 6.3.1.2). Catalysed by glutamine synthetase: glnA (CA267_004715).
Step 2: L-Glutamine <=> Carbamoyl phosphate. 2 ATP + L-Glutamine + HCO3- + H2O <=> 2 ADP + Orthophosphate + L-Glutamate + Carbamoyl phosphate (R00575, EC 6.3.5.5). Catalysed by carbamoyl-phosphate synthase large subunit: carB (CA267_002375); carbamoyl-phosphate synthase small subunit: carA (CA267_002380).
Step 3: Carbamoyl phosphate <=> L-Citrulline. Carbamoyl phosphate + L-Ornithine <=> Orthophosphate + L-Citrulline (R01398, EC 2.1.3.3). Catalysed by ornithine carbamoyltransferase: CA267_007000.
Step 4: L-Citrulline <=> N-(L-Arginino)succinate. ATP + L-Citrulline + L-Aspartate <=> AMP + Diphosphate + N-(L-Arginino)succinate (R01954, EC 6.3.4.5). Catalysed by argininosuccinate synthase: CA267_007005.
Step 5: N-(L-Arginino)succinate <=> L-Arginine. Reaction R01086. No gene is listed for this step.
Step 6: L-Arginine <=> CO2 + Ammonia. Reaction R13308. No gene is listed for this step.

Reaction sequence 19:
Step 1: Chorismate <=> Prephenate (R01715, EC 5.4.99.5). Catalysed by chorismate mutase / prephenate dehydratase: pheA (CA267_003075); chorismate mutase / prephenate dehydrogenase: tyrA (CA267_003095).
Step 2: Prephenate <=> Phenylpyruvate. Prephenate <=> Phenylpyruvate + H2O + CO2 (R01373, EC 4.2.1.51). Catalysed by chorismate mutase / prephenate dehydratase: pheA.
Step 3: Phenylpyruvate <=> L-Phenylalanine. L-Phenylalanine + 2-Oxoglutarate <=> Phenylpyruvate + L-Glutamate (R00694, EC 2.6.1.1, 2.6.1.9). Catalysed by aspartate aminotransferase: CA267_000635; histidinol-phosphate aminotransferase: CA267_013105, hisC.

Reaction sequence 20 (genes listed for only part of it):
Step 1: Dimethylallyl diphosphate + Isopentenyl diphosphate <=> Geranyl diphosphate. Dimethylallyl diphosphate + Isopentenyl diphosphate <=> Diphosphate + Geranyl diphosphate (R01658, EC 2.5.1.1). Catalysed by farnesyl diphosphate synthase: CA267_015845.
Step 2: Geranyl diphosphate + Isopentenyl diphosphate <=> trans,trans-Farnesyl diphosphate. Geranyl diphosphate + Isopentenyl diphosphate <=> Diphosphate + trans,trans-Farnesyl diphosphate (R02003, EC 2.5.1.10). Catalysed by farnesyl diphosphate synthase: CA267_015845.
Step 3: trans,trans-Farnesyl diphosphate + Isopentenyl diphosphate <=> Geranylgeranyl diphosphate. Reaction R02061. No gene is listed for this step.

Further reactions:
- 3-Oxo-OPC8-CoA <=> OPC6-CoA. OPC6-CoA + Acetyl-CoA <=> CoA + 3-Oxo-OPC8-CoA (R07891, EC 2.3.1.16). Catalysed by acetyl-CoA acyltransferase: fadI (CA267_003230), fadA (CA267_006370).
- 3-Oxo-OPC6-CoA <=> OPC4-CoA. OPC4-CoA + Acetyl-CoA <=> CoA + 3-Oxo-OPC6-CoA (R07895, EC 2.3.1.16). Catalysed by acetyl-CoA acyltransferase: fadI, fadA.
- 3-Oxo-OPC4-CoA <=> (+)-7-Isojasmonic acid CoA. (+)-7-Isojasmonic acid CoA + Acetyl-CoA <=> CoA + 3-Oxo-OPC4-CoA (R07899, EC 2.3.1.16). Catalysed by acetyl-CoA acyltransferase: fadI, fadA.
- Acetyl-CoA <=> Acetoacetyl-CoA. 2 Acetyl-CoA <=> CoA + Acetoacetyl-CoA (R00238, EC 2.3.1.16, 2.3.1.9). Catalysed by acetyl-CoA C-acetyltransferase: CA267_001080; acetyl-CoA acyltransferase: fadI, fadA.
- trans-Anhydromevalonate 5-phosphate <=> Isopentenyl phosphate. trans-Anhydromevalonate 5-phosphate <=> Isopentenyl phosphate + CO2 (R12895, EC 4.1.1.126). Catalysed by flavin prenyltransferase: CA267_010760.
- 2-Phosphoglycolate <=> Glycolate. 2-Phosphoglycolate + H2O <=> Glycolate + Orthophosphate (R01334, EC 3.1.3.18). Catalysed by phosphoglycolate phosphatase: CA267_000910.
- Hydrogen peroxide <=> Oxygen. 2 Hydrogen peroxide <=> Oxygen + 2 H2O (R00009, EC 1.11.1.6). Catalysed by catalase: CA267_007020, CA267_013250, CA267_013430.
- Glycine <=> L-Serine. 5,10-Methylenetetrahydrofolate + Glycine + H2O <=> Tetrahydrofolate + L-Serine (R00945, EC 2.1.2.1). Catalysed by glycine hydroxymethyltransferase: CA267_015795.
- Hydroxypyruvate <=> D-Glycerate. D-Glycerate + NAD+ <=> Hydroxypyruvate + NADH + H+ (R01388, EC 1.1.1.29). Catalysed by glycerate dehydrogenase: CA267_008940.
- D-Glycerate <=> 3-Phospho-D-glycerate. ATP + D-Glycerate <=> ADP + 3-Phospho-D-glycerate (R01514, EC 2.7.1.31). Catalysed by D-glycerate 3-kinase: CA267_000525.
- Glycine <=> Ammonia. Glycine + Tetrahydrofolate + NAD+ <=> 5,10-Methylenetetrahydrofolate + Ammonia + CO2 + NADH + H+ (R01221, EC 1.4.1.27). Catalysed by glycine cleavage system P protein (glycine dehydrogenase): gcvP (CA267_003860); dihydrolipoyl dehydrogenase: lpdA (CA267_004000); glycine cleavage system T protein (aminomethyltransferase): gcvT (CA267_003870); glycine cleavage system H protein: gcvH (CA267_003865).
- Demethylmenaquinol <=> Menaquinol. Demethylmenaquinol + S-Adenosyl-L-methionine <=> Menaquinol + S-Adenosyl-L-homocysteine (R09736, EC 2.1.1.163). Catalysed by demethylmenaquinone methyltransferase / 2-methoxy-6-polyprenyl-1,4-benzoquinol methylase: ubiE.
- D-Mannose 6-phosphate <=> D-Mannose 1-phosphate (R01818, EC 5.4.2.8). Catalysed by phosphomannomutase: CA267_018030.
- D-Mannose 1-phosphate <=> GDP-mannose. GTP + D-Mannose 1-phosphate <=> Diphosphate + GDP-mannose (R00885, EC 2.7.7.13). Catalysed by mannose-1-phosphate guanylyltransferase: CA267_018025.
- L-Galactose <=> L-Galactono-1,4-lactone. L-Galactose + NAD+ <=> L-Galactono-1,4-lactone + NADH + H+ (R07675, EC 1.1.1.122). Catalysed by D-threo-aldose 1-dehydrogenase: CA267_013315, CA267_016720.
- Anthraniloyl-CoA <=> 2-Methylquinolin-4-ol. Anthraniloyl-CoA + 2 Malonyl-CoA <=> 2-Methylquinolin-4-ol + 3 CO2 + 3 CoA (R12049, EC 2.3.1.-). Catalysed by acyl carrier protein: acpP (CA267_000870), CA267_009180, CA267_009240.
- Indoleglycerol phosphate <=> Indole. Indoleglycerol phosphate <=> Indole + D-Glyceraldehyde 3-phosphate (R02340, EC 4.2.1.20). Catalysed by tryptophan synthase alpha chain: trpA; tryptophan synthase beta chain: trpB.
- L-Methionine <=> S-Adenosyl-L-methionine. Orthophosphate + Diphosphate + S-Adenosyl-L-methionine <=> ATP + L-Methionine + H2O (R00177, EC 2.5.1.6). Catalysed by S-adenosylmethionine synthetase: CA267_005235.
- L-Tryptophan <=> 7-Chloro-L-tryptophan. L-Tryptophan + FADH2 + Cl- + Oxygen + H+ <=> 7-Chloro-L-tryptophan + FAD + 2 H2O (R09570, EC 1.14.19.9). Catalysed by tryptophan 7-halogenase: CA267_006540, CA267_007625, CA267_007635, CA267_007650, CA267_011290, CA267_018090.
- L-Arogenate <=> L-Phenylalanine. L-Arogenate <=> L-Phenylalanine + H2O + CO2 (R00691, EC 4.2.1.51). Catalysed by chorismate mutase / prephenate dehydratase: pheA.
- L-Glutamate + L-Cysteine => gamma-L-Glutamyl-L-cysteine. ATP + L-Glutamate + L-Cysteine <=> ADP + Orthophosphate + gamma-L-Glutamyl-L-cysteine (R00894, EC 6.3.2.2). Catalysed by glutamate---cysteine ligase: CA267_003530.
- L-Histidine => Hercynine. L-Histidine + 3 S-Adenosyl-L-methionine + H+ <=> Hercynine + 3 S-Adenosyl-L-homocysteine (R01169, EC 2.1.1.44). Catalysed by L-histidine Nalpha-methyltransferase: egtD (CA267_003710).
- trans,trans-Farnesyl diphosphate <=> di-trans,poly-cis-Undecaprenyl diphosphate. trans,trans-Farnesyl diphosphate + 8 Isopentenyl diphosphate <=> di-trans,poly-cis-Undecaprenyl diphosphate + 8 Diphosphate (R06447, EC 2.5.1.31). Catalysed by undecaprenyl diphosphate synthase: uppS (CA267_013915).
- trans,trans-Farnesyl diphosphate <=> all-trans-Octaprenyl diphosphate. trans,trans-Farnesyl diphosphate + 5 Isopentenyl diphosphate <=> all-trans-Octaprenyl diphosphate + 5 Diphosphate (R09248, EC 2.5.1.90). Catalysed by octaprenyl-diphosphate synthase: ispB (CA267_006345).
- Acyl-carrier protein + Malonyl-CoA <=> Malonyl-[acyl-carrier protein]. Malonyl-CoA + Acyl-carrier protein <=> CoA + Malonyl-[acyl-carrier protein] (R01626, EC 2.3.1.39). Catalysed by [acyl-carrier-protein] S-malonyltransferase: fabD (CA267_000880).
- Acetyl-CoA <=> Malonyl-CoA. ATP + Acetyl-CoA + HCO3- <=> ADP + Orthophosphate + Malonyl-CoA (R00742, EC 6.4.1.2). Catalysed by acetyl-CoA carboxylase, biotin carboxylase subunit: accC (CA267_008300); acetyl-CoA carboxylase carboxyl transferase subunit alpha: accA (CA267_013970); acetyl-CoA carboxylase carboxyl transferase subunit beta: CA267_016475; acetyl-CoA carboxylase biotin carboxyl carrier protein: CA267_008295.
- Acetate <=> Acetyl-CoA. ATP + Acetate + CoA <=> AMP + Diphosphate + Acetyl-CoA (R00235, EC 6.2.1.1). Catalysed by acetyl-CoA synthetase: acs (CA267_012585).
- Propanoyl-CoA + Acetyl-CoA <=> 2-Methylacetoacetyl-CoA. Propanoyl-CoA + Acetyl-CoA <=> CoA + 2-Methylacetoacetyl-CoA (R00927, EC 2.3.1.16). Catalysed by acetyl-CoA acyltransferase: fadI, fadA.
- cis-beta-D-Glucosyl-2-hydroxycinnamate <=> cis-2-Hydroxycinnamate. cis-beta-D-Glucosyl-2-hydroxycinnamate + H2O <=> cis-2-Hydroxycinnamate + D-Glucose (R04998, EC 3.2.1.21). Catalysed by beta-glucosidase: CA267_007665, CA267_008085, CA267_010320, CA267_011555; beta-glucosidase: CA267_007580.
- Malonyl-CoA <=> Dodecanoyl-[acyl-carrier protein]. Malonyl-CoA + Acetyl-CoA <=> Dodecanoyl-[acyl-carrier protein] (R11671). Catalysed by 3-oxoacyl-[acyl-carrier protein] reductase: fabG (CA267_000875), fabG (CA267_009160), CA267_014225; [acyl-carrier-protein] S-malonyltransferase: fabD.
- L-Aspartate <=> Oxaloacetate. L-Aspartate + 2-Oxoglutarate <=> Oxaloacetate + L-Glutamate (R00355, EC 2.6.1.1). Catalysed by aspartate aminotransferase: CA267_000635.
- Oxaloacetate <=> Phosphoenolpyruvate. ATP + Oxaloacetate <=> ADP + Phosphoenolpyruvate + CO2 (R00341, EC 4.1.1.49). Catalysed by phosphoenolpyruvate carboxykinase (ATP): CA267_008455.
- Pyruvate <=> Phosphoenolpyruvate. ATP + Pyruvate + H2O <=> AMP + Phosphoenolpyruvate + Orthophosphate (R00199, EC 2.7.9.2). Catalysed by pyruvate, water dikinase: ppsA (CA267_017410).
- Pyruvate <=> Phosphoenolpyruvate. ATP + Pyruvate <=> ADP + Phosphoenolpyruvate (R00200, EC 2.7.1.40). Catalysed by pyruvate kinase: pyk (CA267_017565).
- Pyruvate <=> Acetyl-CoA. Pyruvate + CoA + NAD+ <=> Acetyl-CoA + CO2 + NADH + H+ (R00209, EC 1.2.1.104). Catalysed by pyruvate dehydrogenase E1 component: aceE (CA267_004010); dihydrolipoyl dehydrogenase: lpdA; pyruvate dehydrogenase E2 component (dihydrolipoyllysine-residue acetyltransferase): aceF (CA267_004005).
- 4-Coumarate <=> 4-Hydroxystyrene. 4-Coumarate <=> 4-Hydroxystyrene + CO2 (R02952, EC 4.1.1.102). Catalysed by flavin prenyltransferase: CA267_010760.
- Sinapyl alcohol <=> Syringyl lignin (R03919, EC 1.11.1.21). Catalysed by catalase-peroxidase: katG (CA267_015445).
- L-Tyrosine <=> 3-(4-Hydroxyphenyl)pyruvate. L-Tyrosine + 2-Oxoglutarate <=> 3-(4-Hydroxyphenyl)pyruvate + L-Glutamate (R00734, EC 2.6.1.1, 2.6.1.9). Catalysed by aspartate aminotransferase: CA267_000635; histidinol-phosphate aminotransferase: CA267_013105, hisC.
- Coniferyl alcohol <=> Guaiacyl lignin (R02596, EC 1.11.1.21). Catalysed by catalase-peroxidase: katG.
- 4-Coumaryl alcohol <=> p-Hydroxyphenyl lignin (R04007, EC 1.11.1.21). Catalysed by catalase-peroxidase: katG.
- Dimethylallyl diphosphate <=> tRNA containing 6-isopentenyladenosine. Dimethylallyl diphosphate + tRNA adenine <=> Diphosphate + tRNA containing 6-isopentenyladenosine (R01122, EC 2.5.1.75). Catalysed by tRNA dimethylallyltransferase: miaA (CA267_011645).
- Dimethylallyl diphosphate <=> 1-Hydroxy-2-methyl-2-butenyl 4-diphosphate. Dimethylallyl diphosphate + 2 Oxidized ferredoxin + H2O <=> 1-Hydroxy-2-methyl-2-butenyl 4-diphosphate + 2 Reduced ferredoxin + 2 H+ (R08210, EC 1.17.7.4). Catalysed by 4-hydroxy-3-methylbut-2-en-1-yl diphosphate reductase: ispH.
- Menaquinone <=> Menaquinol. Menaquinone + H+ + NADH <=> Menaquinol + NAD+ (R02964, EC 1.6.5.2). Catalysed by NAD(P)H dehydrogenase (quinone): wrbA (CA267_000475), wrbA (CA267_008530).
- Phylloquinol <=> Phylloquinone. Phylloquinone + NADH + H+ <=> Phylloquinol + NAD+ (R03816, EC 1.6.5.2). Catalysed by NAD(P)H dehydrogenase (quinone): wrbA.
- L-Valine <=> 3-Methyl-2-oxobutanoic acid. L-Valine + Pyruvate <=> 3-Methyl-2-oxobutanoic acid + L-Alanine (R01215, EC 2.6.1.66). Catalysed by alanine-synthesizing transaminase: CA267_000785.
- L-Valine <=> 3-Methyl-2-oxobutanoic acid. L-Valine + H2O + NAD+ <=> 3-Methyl-2-oxobutanoic acid + Ammonia + NADH + H+ (R01434, EC 1.4.1.9). Catalysed by leucine dehydrogenase: CA267_014665.
- L-Isoleucine <=> (S)-3-Methyl-2-oxopentanoic acid. L-Isoleucine + NAD+ + H2O <=> (S)-3-Methyl-2-oxopentanoic acid + Ammonia + NADH + H+ (R02196, EC 1.4.1.9). Catalysed by leucine dehydrogenase: CA267_014665.
- 2-Oxoglutarate <=> Succinyl-CoA. 2-Oxoglutarate + CoA + NAD+ <=> Succinyl-CoA + CO2 + NADH + H+ (R08549, EC 1.2.1.105). Catalysed by 2-oxoglutarate dehydrogenase E1 component: sucA (CA267_018065); dihydrolipoyl dehydrogenase: lpdA; 2-oxoglutarate dehydrogenase E2 component (dihydrolipoamide succinyltransferase): odhB (CA267_018070).
- L-Glutamate <=> 2-Oxoglutarate. 2 L-Glutamate + NADP+ <=> L-Glutamine + 2-Oxoglutarate + NADPH + H+ (R00114, EC 1.4.1.13). Catalysed by glutamate synthase (NADPH) large chain: gltB (CA267_004555); glutamate synthase (NADPH) small chain: CA267_004560.
- L-Glutamate <=> L-Glutamyl 5-phosphate. ATP + L-Glutamate <=> ADP + L-Glutamyl 5-phosphate (R00239, EC 2.7.2.11). Catalysed by glutamate 5-kinase: proB (CA267_008955), proB (CA267_017870).
- L-Glutamate <=> N-Acetyl-L-glutamate. Acetyl-CoA + L-Glutamate <=> CoA + N-Acetyl-L-glutamate (R00259, EC 2.3.1.1). Catalysed by amino-acid N-acetyltransferase: argA (CA267_007015).
- N-Acetyl-L-glutamate <=> N-Acetyl-L-glutamate 5-phosphate. ATP + N-Acetyl-L-glutamate <=> ADP + N-Acetyl-L-glutamate 5-phosphate (R02649, EC 2.7.2.8). Catalysed by acetylglutamate kinase: argB (CA267_006995).
- Uroporphyrinogen I <=> Coproporphyrinogen I. Uroporphyrinogen I <=> Coproporphyrinogen I + 4 CO2 (R04972, EC 4.1.1.37). Catalysed by uroporphyrinogen decarboxylase: hemE.
- Heme <=> Heme O. Heme + H2O + trans,trans-Farnesyl diphosphate <=> Heme O + Diphosphate (R07411, EC 2.5.1.141). Catalysed by heme o synthase: CA267_008715, CA267_013165.
- Heme O <=> Heme A. Heme O + H2O + 2 Acceptor <=> Heme A + 2 Reduced acceptor (R07412, EC 1.17.99.9). Catalysed by heme a synthase: CA267_008720.
- Heme <=> Biliverdin-IX-delta. Heme + 3 Reduced acceptor + 3 Oxygen <=> Biliverdin-IX-delta + CO + Fe2+ + 3 Acceptor + 3 H2O (R11816, EC 1.14.99.58). Catalysed by heme oxygenase (biliverdin-IX-beta and delta-forming): CA267_007585.
- 3-Phospho-D-glycerate <=> 3-Phospho-D-glyceroyl phosphate. ATP + 3-Phospho-D-glycerate <=> ADP + 3-Phospho-D-glyceroyl phosphate (R01512, EC 2.7.2.3). Catalysed by phosphoglycerate kinase: CA267_005220.
- 3-Phospho-D-glycerate <=> 3-Phosphonooxypyruvate. 3-Phospho-D-glycerate + NAD+ <=> 3-Phosphonooxypyruvate + NADH + H+ (R01513, EC 1.1.1.95). Catalysed by D-3-phosphoglycerate dehydrogenase / 2-oxoglutarate reductase: serA (CA267_003955).
- L-Serine <=> Pyruvate. L-Serine <=> Pyruvate + Ammonia (R00220, EC 4.3.1.17, 4.3.1.19). Catalysed by L-serine dehydratase: CA267_018390; threonine dehydratase: ilvA (CA267_008870), CA267_012805.
- L-Serine <=> O-Phospho-L-serine. O-Phospho-L-serine + H2O <=> L-Serine + Orthophosphate (R00582, EC 3.1.3.3). Catalysed by phosphoserine phosphatase: serB (CA267_015765).
- O-Phospho-L-serine <=> 3-Phosphonooxypyruvate. O-Phospho-L-serine + 2-Oxoglutarate <=> 3-Phosphonooxypyruvate + L-Glutamate (R04173, EC 2.6.1.52). Catalysed by phosphoserine aminotransferase: serC (CA267_000345).
- L-Cystathionine <=> L-Homocysteine. L-Cystathionine + H2O <=> L-Homocysteine + Ammonia + Pyruvate (R01286, EC 4.4.1.13). Catalysed by cysteine-S-conjugate beta-lyase: CA267_000230, CA267_004700.
- L-Homocysteine <=> L-Methionine. 5-Methyltetrahydrofolate + L-Homocysteine <=> Tetrahydrofolate + L-Methionine (R00946, EC 2.1.1.13). Catalysed by 5-methyltetrahydrofolate--homocysteine methyltransferase: metH (CA267_014490).
- 2-(2'-Methylthio)ethylmalic acid <=> 3-(2'-Methylthio)ethylmalic acid (R08620, EC 4.2.1.170). Catalysed by 3-isopropylmalate/(R)-2-methylmalate dehydratase large subunit: leuC.
- 2-Oxo-5-methylthiopentanoic acid <=> Homomethionine. 2-Oxo-5-methylthiopentanoic acid + L-Amino acid <=> Homomethionine + 2-Oxo acid (R08622, EC 2.6.1.-). Catalysed by branched-chain amino acid aminotransferase: CA267_007790, CA267_008880.
- L-Homocysteine <=> L-Methionine. 5-Methyltetrahydropteroyltri-L-glutamate + L-Homocysteine <=> Tetrahydropteroyltri-L-glutamate + L-Methionine (R04405, EC 2.1.1.14). Catalysed by 5-methyltetrahydropteroyltriglutamate--homocysteine methyltransferase: CA267_003685.
- 2-Phospho-D-glycerate <=> Phosphoenolpyruvate. 2-Phospho-D-glycerate <=> Phosphoenolpyruvate + H2O (R00658, EC 4.2.1.11). Catalysed by enolase 1/2/3: eno (CA267_013630).
- 2-Phospho-D-glycerate <=> 3-Phospho-D-glycerate (R01518, EC 5.4.2.11). Catalysed by 2,3-bisphosphoglycerate-dependent phosphoglycerate mutase: gpmA (CA267_007840).
- Ammonia <=> L-Glutamine. L-Glutamine + H2O <=> L-Glutamate + Ammonia (R00256, EC 3.5.1.2, 6.3.5.5). Catalysed by glutaminase: glsB (CA267_015195); carbamoyl-phosphate synthase large subunit: carB; carbamoyl-phosphate synthase small subunit: carA.
- L-Proline <=> (S)-1-Pyrroline-5-carboxylate. L-Proline + NAD+ <=> (S)-1-Pyrroline-5-carboxylate + NADH + H+ (R01248, EC 1.5.1.2). Catalysed by pyrroline-5-carboxylate reductase: CA267_004350.
- L-Proline <=> (S)-1-Pyrroline-5-carboxylate. L-Proline + NADP+ <=> (S)-1-Pyrroline-5-carboxylate + NADPH + H+ (R01251, EC 1.5.1.2). Catalysed by pyrroline-5-carboxylate reductase: CA267_004350.
- L-Proline <=> (S)-1-Pyrroline-5-carboxylate. L-Proline + Quinone <=> (S)-1-Pyrroline-5-carboxylate + Hydroquinone (R01253, EC 1.5.5.2). Catalysed by RHH-type transcriptional regulator, proline utilization regulon repressor / proline dehydrogenase / delta 1-pyrroline-5-carboxylate dehydrogenase: putA (CA267_006255).
- ATP + Glycerol <=> ADP + sn-Glycerol 3-phosphate (R00847, EC 2.7.1.30). Catalysed by glycerol kinase: glpK (CA267_008175).
- CDP-diacylglycerol <=> Phosphatidylserine. CDP-diacylglycerol + L-Serine <=> CMP + Phosphatidylserine (R01800, EC 2.7.8.8). Catalysed by CDP-diacylglycerol---serine O-phosphatidyltransferase: pssA (CA267_015910).
- Phosphatidylserine <=> Phosphatidylethanolamine. Phosphatidylserine <=> Phosphatidylethanolamine + CO2 (R02055, EC 4.1.1.65). Catalysed by phosphatidylserine decarboxylase: psd (CA267_006890).
- Phosphatidylethanolamine <=> Phosphatidate. Phosphatidylethanolamine + H2O <=> Ethanolamine + Phosphatidate (R02051, EC 3.1.4.4). Catalysed by phospholipase D1/2: CA267_013130.
- Phosphatidate <=> CDP-diacylglycerol. CTP + Phosphatidate <=> Diphosphate + CDP-diacylglycerol (R01799, EC 2.7.7.41). Catalysed by phosphatidate cytidylyltransferase: CA267_013920.
- Phosphatidylcholine <=> Phosphatidate. Phosphatidylcholine + H2O <=> Phosphatidate + Choline (R01310, EC 3.1.4.4). Catalysed by phospholipase D1/2: CA267_013130.
- Phosphatidate <=> 1-Acyl-sn-glycerol 3-phosphate. Phosphatidate + CoA <=> 1-Acyl-sn-glycerol 3-phosphate + Acyl-CoA (R02241, EC 2.3.1.51). Catalysed by 1-acyl-sn-glycerol-3-phosphate acyltransferase: CA267_004740.
- 1,2-Diacyl-sn-glycerol <=> Phosphatidate. ATP + 1,2-Diacyl-sn-glycerol <=> ADP + Phosphatidate (R02240, EC 2.7.1.107). Catalysed by diacylglycerol kinase (ATP): CA267_012165, CA267_018760; diacylglycerol kinase (ATP): CA267_017840.
- Phosphatidylcholine <=> (9Z,12Z,15Z)-Octadecatrienoic acid. Phosphatidylcholine + H2O <=> 1-Acyl-sn-glycero-3-phosphocholine + (9Z,12Z,15Z)-Octadecatrienoic acid (R07859, EC 3.1.1.4). Catalysed by phospholipase A1/A2: CA267_015460.
- Phosphatidylcholine <=> (9Z,12Z,15Z)-Octadecatrienoic acid. Phosphatidylcholine + H2O <=> 2-Acyl-sn-glycero-3-phosphocholine + (9Z,12Z,15Z)-Octadecatrienoic acid (R07860, EC 3.1.1.32). Catalysed by phospholipase A1/A2: CA267_015460.
- ADP <=> ATP. ATP + NDP <=> ADP + Nucleoside triphosphate (R00331, EC 2.7.4.6). Catalysed by nucleoside-diphosphate kinase: ndk (CA267_015380).

This pathway is Biosynthesis of secondary metabolites - Alteromonas pelagimontana.
KEGG pathway apel01110
